Xylene degradation in an organism or community that the file does not name
Subsystem of BF_RA_Cellulose (itsamit/BovineGut), a genome-scale metabolic model of an organism or community that the file does not name. It holds 3 reactions and 2 genes.
The model file names no subsystems; reactions are grouped by the subsystem or pathway that their identifiers have in BiGG, VMH, KEGG or MetaCyc, so a group may be only a fragment of its pathway.

1. 4-hydroxy-2-oxopentanoate aldolase(p-xylene), EC 4.1.3.-, 4.1.3.39, 4.1.3.43
   Propanal + Pyruvate ⇌ 4-Hydroxy-2-oxohexanoate  (c0ra)
   Genes: fig|6666666.1104744.peg.401

2. 2-Hydroxy-6-oxo-7-methylocta-2,4-dienoate acylhydrolase, EC 3.7.1.-
   2-Hydroxy-6-oxo-7-methylocta-2,4-dienoate + H2O ⇌ Isobutyrate + H+ + Oxopent-4-enoate  (c0bf)
   Genes: fig|6666666.1032887.peg.2174

3. 2-hydroxymuconic semi-aldehyde (m-xylene), EC 3.7.1.-
   Acetate + H+ + Oxopent-4-enoate ⇌ 2-Hydroxy-6-oxo-hept-2,4-dienoate + H2O  (c0bf)
   Genes: fig|6666666.1032887.peg.2174

Genes: fig|6666666.1104744.peg.401, fig|6666666.1032887.peg.2174